Pathway: Aminoacyl-tRNA biosynthesis - Vibrio parahaemolyticus RIMD 2210633
KEGG pathway vpa00970
Organism: Vibrio parahaemolyticus RIMD 2210633 (Prokaryotes > Bacteria > other Gammaproteobacteria > Vibrio)
Genes are placed on KEGG's reference pathway by orthology. The organism may not use every step.
Class: Genetic Information Processing > Translation

Reactions
- L-Tyrosine => L-Tyrosyl-tRNA(Tyr). ATP + L-Tyrosine + tRNA(Tyr) <=> AMP + Diphosphate + L-Tyrosyl-tRNA(Tyr) (R02918, EC 6.1.1.1). Catalysed by tyrosyl-tRNA synthetase: VP2470, VPA0368.
- L-Alanine => L-Alanyl-tRNA. ATP + L-Alanine + tRNA(Ala) <=> AMP + Diphosphate + L-Alanyl-tRNA (R03038, EC 6.1.1.7). Catalysed by alanyl-tRNA synthetase: VP0613, VP2548.
- L-Arginine => L-Arginyl-tRNA(Arg). ATP + L-Arginine + tRNA(Arg) <=> AMP + Diphosphate + L-Arginyl-tRNA(Arg) (R03646, EC 6.1.1.19). Catalysed by arginyl-tRNA synthetase: VP0861.
- L-Asparagine => L-Asparaginyl-tRNA(Asn). ATP + L-Asparagine + tRNA(Asn) <=> AMP + Diphosphate + L-Asparaginyl-tRNA(Asn) (R03648, EC 6.1.1.22). Catalysed by asparaginyl-tRNA synthetase: VP1893.
- L-Cysteine => L-Cysteinyl-tRNA(Cys). ATP + L-Cysteine + tRNA(Cys) <=> AMP + Diphosphate + L-Cysteinyl-tRNA(Cys) (R03650, EC 6.1.1.16). Catalysed by cysteinyl-tRNA synthetase: VP1150.
- L-Glutamine => Glutaminyl-tRNA. ATP + L-Glutamine + tRNA(Gln) <=> AMP + Diphosphate + Glutaminyl-tRNA (R03652, EC 6.1.1.18). Catalysed by glutaminyl-tRNA synthetase: VP0832.
- Glycine => Glycyl-tRNA(Gly). ATP + Glycine + tRNA(Gly) <=> AMP + Diphosphate + Glycyl-tRNA(Gly) (R03654, EC 6.1.1.14). Catalysed by glycyl-tRNA synthetase alpha chain: VP0022; glycyl-tRNA synthetase beta chain: VP0021.
- L-Histidine => L-Histidyl-tRNA(His). ATP + L-Histidine + tRNA(His) <=> AMP + Diphosphate + L-Histidyl-tRNA(His) (R03655, EC 6.1.1.21). Catalysed by histidyl-tRNA synthetase: VP0609.
- L-Isoleucine => L-Isoleucyl-tRNA(Ile). ATP + L-Isoleucine + tRNA(Ile) <=> AMP + Diphosphate + L-Isoleucyl-tRNA(Ile) (R03656, EC 6.1.1.5). Catalysed by isoleucyl-tRNA synthetase: VP0534.
- L-Leucine => L-Leucyl-tRNA. ATP + L-Leucine + tRNA(Leu) <=> AMP + Diphosphate + L-Leucyl-tRNA (R03657, EC 6.1.1.4). Catalysed by leucyl-tRNA synthetase: VP0727.
- L-Lysine => L-Lysyl-tRNA. ATP + L-Lysine + tRNA(Lys) <=> AMP + Diphosphate + L-Lysyl-tRNA (R03658, EC 6.1.1.6). Catalysed by lysyl-tRNA synthetase, class II: VP0513.
- L-Methionine => L-Methionyl-tRNA. ATP + L-Methionine + tRNA(Met) <=> AMP + Diphosphate + L-Methionyl-tRNA (R03659, EC 6.1.1.10). Catalysed by methionyl-tRNA synthetase: VP2069.
- L-Methionyl-tRNA + 10-Formyltetrahydrofolate <=> Tetrahydrofolate + N-Formylmethionyl-tRNA (R03940, EC 2.1.2.9). Catalysed by methionyl-tRNA formyltransferase: VP3043.
- L-Phenylalanine => L-Phenylalanyl-tRNA(Phe). ATP + L-Phenylalanine + tRNA(Phe) <=> AMP + Diphosphate + L-Phenylalanyl-tRNA(Phe) (R03660, EC 6.1.1.20). Catalysed by phenylalanyl-tRNA synthetase alpha chain: VP1290; phenylalanyl-tRNA synthetase beta chain: VP1291.
- L-Proline => L-Prolyl-tRNA(Pro). ATP + L-Proline + tRNA(Pro) <=> AMP + Diphosphate + L-Prolyl-tRNA(Pro) (R03661, EC 6.1.1.15). Catalysed by prolyl-tRNA synthetase: VP2333.
- L-Serine => L-Seryl-tRNA(Ser). ATP + L-Serine + tRNA(Ser) <=> AMP + Diphosphate + L-Seryl-tRNA(Ser) (R03662, EC 6.1.1.11). Catalysed by seryl-tRNA synthetase: VP1108.
- L-Threonine => L-Threonyl-tRNA(Thr). ATP + L-Threonine + tRNA(Thr) <=> AMP + Diphosphate + L-Threonyl-tRNA(Thr) (R03663, EC 6.1.1.3). Catalysed by threonyl-tRNA synthetase: VP1280.
- L-Tryptophan => L-Tryptophanyl-tRNA(Trp). ATP + L-Tryptophan + tRNA(Trp) <=> AMP + Diphosphate + L-Tryptophanyl-tRNA(Trp) (R03664, EC 6.1.1.2). Catalysed by tryptophanyl-tRNA synthetase: VP1096, VP2804.
- L-Valine => L-Valyl-tRNA(Val). ATP + L-Valine + tRNA(Val) <=> AMP + Diphosphate + L-Valyl-tRNA(Val) (R03665, EC 6.1.1.9). Catalysed by valyl-tRNA synthetase: VP2646.
- L-Aspartate => L-Aspartyl-tRNA(Asp). tRNA(Asp) + L-Aspartate + ATP <=> L-Aspartyl-tRNA(Asp) + Diphosphate + AMP (R05577, EC 6.1.1.12). Catalysed by aspartyl-tRNA synthetase: VP1047.
- L-Glutamate => L-Glutamyl-tRNA(Glu). tRNA(Glu) + L-Glutamate + ATP <=> L-Glutamyl-tRNA(Glu) + Diphosphate + AMP (R05578, EC 6.1.1.17). Catalysed by glutamyl-tRNA synthetase: gltX (VP0762).
- L-Serine => L-Seryl-tRNA(Sec). ATP + L-Serine + tRNA(Sec) <=> AMP + Diphosphate + L-Seryl-tRNA(Sec) (R08218, EC 6.1.1.11). Catalysed by seryl-tRNA synthetase: VP1108.

Other genes on the map
- tRNA-Ala-1: tRNA-Ala [K14218]
- tRNA-Ala-2: tRNA-Ala [K14218]
- tRNA-Ala-3: tRNA-Ala [K14218]
- tRNA-Ala-4: tRNA-Ala [K14218]
- tRNA-Ala-5: tRNA-Ala [K14218]
- tRNA-Arg-1: tRNA-Arg [K14219]
- tRNA-Arg-10: tRNA-Arg [K14219]
- tRNA-Arg-11: tRNA-Arg [K14219]
- tRNA-Arg-2: tRNA-Arg [K14219]
- tRNA-Arg-3: tRNA-Arg [K14219]
- tRNA-Arg-4: tRNA-Arg [K14219]
- tRNA-Arg-5: tRNA-Arg [K14219]
- tRNA-Arg-6: tRNA-Arg [K14219]
- tRNA-Arg-7: tRNA-Arg [K14219]
- tRNA-Arg-8: tRNA-Arg [K14219]
- tRNA-Arg-9: tRNA-Arg [K14219]
- tRNA-Asn-1: tRNA-Asn [K14220]
- tRNA-Asn-2: tRNA-Asn [K14220]
- tRNA-Asn-3: tRNA-Asn [K14220]
- tRNA-Asn-4: tRNA-Asn [K14220]
- tRNA-Asn-5: tRNA-Asn [K14220]
- tRNA-Asp-1: tRNA-Asp [K14221]
- tRNA-Asp-2: tRNA-Asp [K14221]
- tRNA-Asp-3: tRNA-Asp [K14221]
- tRNA-Asp-4: tRNA-Asp [K14221]
- tRNA-Asp-5: tRNA-Asp [K14221]
- tRNA-Asp-6: tRNA-Asp [K14221]
- tRNA-Cys-1: tRNA-Cys [K14222]
- tRNA-Cys-2: tRNA-Cys [K14222]
- tRNA-Cys-3: tRNA-Cys [K14222]
- tRNA-Cys-4: tRNA-Cys [K14222]
- tRNA-Gln-1: tRNA-Gln [K14223]
- tRNA-Gln-2: tRNA-Gln [K14223]
- tRNA-Gln-3: tRNA-Gln [K14223]
- tRNA-Gln-4: tRNA-Gln [K14223]
- tRNA-Gln-5: tRNA-Gln [K14223]
- tRNA-Gln-6: tRNA-Gln [K14223]
- tRNA-Glu-1: tRNA-Glu [K14224]
- tRNA-Glu-2: tRNA-Glu [K14224]
- tRNA-Glu-3: tRNA-Glu [K14224]
- tRNA-Glu-4: tRNA-Glu [K14224]
- tRNA-Glu-5: tRNA-Glu [K14224]
- tRNA-Glu-6: tRNA-Glu [K14224]
- tRNA-Gly-1: tRNA-Gly [K14225]
- tRNA-Gly-10: tRNA-Gly [K14225]
- tRNA-Gly-11: tRNA-Gly [K14225]
- tRNA-Gly-12: tRNA-Gly [K14225]
- tRNA-Gly-13: tRNA-Gly [K14225]
- tRNA-Gly-2: tRNA-Gly [K14225]
- tRNA-Gly-3: tRNA-Gly [K14225]
- tRNA-Gly-4: tRNA-Gly [K14225]
- tRNA-Gly-5: tRNA-Gly [K14225]
- tRNA-Gly-6: tRNA-Gly [K14225]
- tRNA-Gly-7: tRNA-Gly [K14225]
- tRNA-Gly-8: tRNA-Gly [K14225]
- tRNA-Gly-9: tRNA-Gly [K14225]
- tRNA-His-1: tRNA-His [K14226]
- tRNA-His-2: tRNA-His [K14226]
- tRNA-Ile-1: tRNA-Ile [K14227]
- tRNA-Ile-2: tRNA-Ile [K14227]
- tRNA-Leu-1: tRNA-Leu [K14228]
- tRNA-Leu-10: tRNA-Leu [K14228]
- tRNA-Leu-11: tRNA-Leu [K14228]
- tRNA-Leu-12: tRNA-Leu [K14228]
- tRNA-Leu-13: tRNA-Leu [K14228]
- tRNA-Leu-14: tRNA-Leu [K14228]
- tRNA-Leu-15: tRNA-Leu [K14228]
- tRNA-Leu-16: tRNA-Leu [K14228]
- tRNA-Leu-2: tRNA-Leu [K14228]
- tRNA-Leu-3: tRNA-Leu [K14228]
- tRNA-Leu-4: tRNA-Leu [K14228]
- tRNA-Leu-5: tRNA-Leu [K14228]
- tRNA-Leu-6: tRNA-Leu [K14228]
- tRNA-Leu-7: tRNA-Leu [K14228]
- tRNA-Leu-8: tRNA-Leu [K14228]
- tRNA-Leu-9: tRNA-Leu [K14228]
- tRNA-Lys-1: tRNA-Lys [K14229]
- tRNA-Lys-2: tRNA-Lys [K14229]
- tRNA-Lys-3: tRNA-Lys [K14229]
- tRNA-Lys-4: tRNA-Lys [K14229]
- tRNA-Met-1: tRNA-Met [K14230]
- tRNA-Met-10: tRNA-Met [K14230]
- tRNA-Met-11: tRNA-Met [K14230]
- tRNA-Met-2: tRNA-Met [K14230]
- tRNA-Met-3: tRNA-Met [K14230]
- tRNA-Met-4: tRNA-Met [K14230]
- tRNA-Met-5: tRNA-Met [K14230]
- tRNA-Met-6: tRNA-Met [K14230]
- tRNA-Met-7: tRNA-Met [K14230]
- tRNA-Met-8: tRNA-Met [K14230]
- tRNA-Met-9: tRNA-Met [K14230]
- tRNA-Phe-1: tRNA-Phe [K14231]
- tRNA-Phe-2: tRNA-Phe [K14231]
- tRNA-Phe-3: tRNA-Phe [K14231]
- tRNA-Phe-4: tRNA-Phe [K14231]
- tRNA-Pro-1: tRNA-Pro [K14232]
- tRNA-Pro-2: tRNA-Pro [K14232]
- tRNA-Pro-3: tRNA-Pro [K14232]
- tRNA-Ser-1: tRNA-Ser [K14233]
- tRNA-Ser-2: tRNA-Ser [K14233]
- tRNA-Ser-3: tRNA-Ser [K14233]
- tRNA-Ser-4: tRNA-Ser [K14233]
- tRNA-Ser-5: tRNA-Ser [K14233]
- tRNA-Ser-6: tRNA-Ser [K14233]
- tRNA-Thr-1: tRNA-Thr [K14234]
- tRNA-Thr-2: tRNA-Thr [K14234]
- tRNA-Thr-3: tRNA-Thr [K14234]
- tRNA-Thr-4: tRNA-Thr [K14234]
- tRNA-Thr-5: tRNA-Thr [K14234]
- tRNA-Thr-6: tRNA-Thr [K14234]
- tRNA-Thr-7: tRNA-Thr [K14234]
- tRNA-Trp-1: tRNA-Trp [K14235]
- tRNA-Trp-2: tRNA-Trp [K14235]
- tRNA-Tyr-1: tRNA-Tyr [K14236]
- tRNA-Tyr-2: tRNA-Tyr [K14236]
- tRNA-Tyr-3: tRNA-Tyr [K14236]
- tRNA-Tyr-4: tRNA-Tyr [K14236]
- tRNA-Tyr-5: tRNA-Tyr [K14236]
- tRNA-Tyr-6: tRNA-Tyr [K14236]
- tRNA-Tyr-7: tRNA-Tyr [K14236]
- tRNA-Val-1: tRNA-Val [K14237]
- tRNA-Val-2: tRNA-Val [K14237]
- tRNA-Val-3: tRNA-Val [K14237]
- tRNA-Val-4: tRNA-Val [K14237]
- tRNA-Val-5: tRNA-Val [K14237]
- tRNA-Val-6: tRNA-Val [K14237]
